Styrene degradation in Deinococcus radiodurans (strain ATCC 13939 / DSM 20539 / JCM 16871 / LMG 4051 / NBRC 15346 / NCIMB 9279 / R1 / VKM B-1422)
Subsystem of Path2Models BMID000000141241, a genome-scale metabolic model of Deinococcus radiodurans (strain ATCC 13939 / DSM 20539 / JCM 16871 / LMG 4051 / NBRC 15346 / NCIMB 9279 / R1 / VKM B-1422). It holds 3 reactions and 6 genes.
The model assigns no subsystems; reactions are grouped by the KEGG pathway of their KEGG reaction, so a group may be only a fragment of its pathway. Arrows are two-way because the pipeline did not curate directions.

1. 2-phenylacetamide amidohydrolase, EC 3.5.1.4
   H(+) + H2O + 2-phenylacetamide <-> H(+) + NH4(+) + phenylacetate  (intracellular)
   Genes: DR_0235 or DR_1377 or DR_1625

2. R05551, EC 3.5.1.4, 3.5.1.49
   H2O + acrylamide <-> acrylate + NH4(+)  (intracellular)
   Genes: DR_0235 or DR_1377 or DR_1625 or MetaCyc_GH46_1406_MONOMER or MetaCyc_GH46_1655_MONOMER

3. R05404, EC 1.13.11.2
   H(+) + 2-Hydroxy-6-oxoocta-2,4,7-trienoate <-> dioxygen + 3-Vinylcatechol  (intracellular)
   Genes: DR_A0224